One subsystem of C_acetobutylicum (DriesClose/Validation-PaRMMoSaHN), a genome-scale metabolic model of an organism or community that the file does not name: 35 reactions and 13 genes.

1. Acetyl-CoA:carbon-dioxide ligase (ADP-forming), EC 6.4.1.2
   ATP + Acetyl-CoA + H2CO3 → Phosphate + H+ + ADP + Malonyl-CoA  (cytosol)
   Genes: BCPNCO_18210 and BCPNCO_18215

2. Malonyl-CoA:[acyl-carrier-protein] S-malonyltransferase, EC 2.3.1.85, 2.3.1.86
   Malonyl-CoA + ACP → CoA + Malonyl-acyl-carrierprotein-  (cytosol)
   Genes: BCPNCO_18240 or BCPNCO_18245

3. Octanoyl-[acyl-carrier protein]:malonyl-[acyl-carrier-protein] C-acyltransferase (decarboxylating), EC 2.3.1.179, 2.3.1.41
   H+ + Octanoyl-ACP + Malonyl-acyl-carrierprotein- → CO2 + 3-oxodecanoyl-acp + ACP  (cytosol)
   Genes: BCPNCO_10345 or BCPNCO_18235 or BCPNCO_18240 or BCPNCO_18245 or BCPNCO_18260 or BCPNCO_19560

4. (3R)-3-Hydroxydecanoyl-[acyl-carrier-protein]:NADP+ oxidoreductase, EC 2.3.1.85, 2.3.1.86
   H+ + NADPH + 3-oxodecanoyl-acp → NADP + (R)-3-Hydroxydecanoyl-[acyl-carrier protein]  (cytosol)
   Genes: BCPNCO_02035 or BCPNCO_13265 or BCPNCO_18240 or BCPNCO_18245

5. (3R)-3-Hydroxybutanoyl-[acyl-carrier-protein] hydro-lyase, EC 2.3.1.85, 2.3.1.86
   (R)-3-Hydroxydecanoyl-[acyl-carrier protein] ⇌ H2O + (2E)-Decenoyl-[acp]  (cytosol)
   Genes: BCPNCO_18225 or BCPNCO_18240 or BCPNCO_18245

6. Decanoyl-[acyl-carrier protein]:malonyl-CoA C-acyltransferase(decarboxylating, oxoacyl- and enoyl-reducing), EC 1.3.1.9
   H+ + NADH + (2E)-Decenoyl-[acp] → NAD + Decanoyl-ACP  (cytosol)
   Genes: BCPNCO_02550 or BCPNCO_18240 or BCPNCO_18245

7. Decanoyl-[acyl-carrier protein]:malonyl-[acyl-carrier-protein] C-acyltransferase (decarboxylating), EC 2.3.1.179, 2.3.1.41
   H+ + Decanoyl-ACP + Malonyl-acyl-carrierprotein- → CO2 + 3-oxododecanoyl-acp + ACP  (cytosol)
   Genes: BCPNCO_10345 or BCPNCO_18235 or BCPNCO_18240 or BCPNCO_18245 or BCPNCO_18260 or BCPNCO_19560

8. (3R)-3-Hydroxydodecanoyl-[acyl-carrier-protein]:NADP+ oxidoreductase, EC 2.3.1.85, 2.3.1.86
   NADP + D-3-Hydroxydodecanoyl-[acp] ⇌ H+ + NADPH + 3-oxododecanoyl-acp  (cytosol)
   Genes: BCPNCO_02035 or BCPNCO_13265 or BCPNCO_18240 or BCPNCO_18245

9. acetyl-CoA:[acyl-carrier-protein] S-acetyltransferase, EC 2.3.1.180
   Acetyl-CoA + ACP ⇌ CoA + Acetyl-ACP  (cytosol)
   Genes: BCPNCO_18240 or BCPNCO_18245 or BCPNCO_18260

10. Acyl-[acyl-carrier-protein]:malonyl-[acyl-carrier-protein] C-acyltransferase (decarboxylating), EC 2.3.1.179, 2.3.1.41
   H+ + Malonyl-acyl-carrierprotein- + Acetyl-ACP → CO2 + Acetoacetyl-ACP + ACP  (cytosol)
   Genes: BCPNCO_10345 or BCPNCO_18235 or BCPNCO_18240 or BCPNCO_18245 or BCPNCO_18260 or BCPNCO_19560

11. (3R)-3-Hydroxybutanoyl-[acyl-carrier protein]:NADP+ oxidoreductase, EC 2.3.1.85, 2.3.1.86
   NADP + (R)-3-Hydroxybutanoyl-[acyl-carrier protein] ⇌ H+ + NADPH + Acetoacetyl-ACP  (cytosol)
   Genes: BCPNCO_02035 or BCPNCO_13265 or BCPNCO_18240 or BCPNCO_18245

12. Decanoyl-[acyl-carrier protein]:malonyl-CoA C-acyltransferase(decarboxylating, oxoacyl- and enoyl-reducing and thioester-hydrolysing), EC 2.3.1.86, 2.3.1.85
   H+ + NADPH + (2E)-Decenoyl-[acp] → NADP + Decanoyl-ACP  (cytosol)
   Genes: BCPNCO_18240

13. Tetradecanoyl-[acyl-carrier protein]:malonyl-[acyl-carrier-protein] C-acyltransferase (decarboxylating), EC 2.3.1.179, 2.3.1.41
   H+ + Myristoyl-ACP + Malonyl-acyl-carrierprotein- → CO2 + 3-oxohexadecanoyl-acp + ACP  (cytosol)
   Genes: BCPNCO_10345 or BCPNCO_18235 or BCPNCO_18240 or BCPNCO_18245 or BCPNCO_18260 or BCPNCO_19560

14. (3R)-3-Hydroxypalmitoyl-[acyl-carrier-protein]:NADP+ oxidoreductase, EC 2.3.1.85, 2.3.1.86
   NADP + R-3-hydroxypalmitoyl-acyl-carrierprotein- ⇌ H+ + NADPH + 3-oxohexadecanoyl-acp  (cytosol)
   Genes: BCPNCO_02035 or BCPNCO_13265 or BCPNCO_18240 or BCPNCO_18245

15. dodecanoyl-[acyl-carrier-protein]:malonyl-[acyl-carrier-protein] C-acyltransferase (decarboxylating), EC 2.3.1.179, 2.3.1.41
   H+ + Dodecanoyl-ACP + Malonyl-acyl-carrierprotein- → CO2 + 3-oxotetradecanoyl-acp + ACP  (cytosol)
   Genes: BCPNCO_10345 or BCPNCO_18235 or BCPNCO_18240 or BCPNCO_18245 or BCPNCO_18260 or BCPNCO_19560

16. (3R)-3-Hydroxytetradecanoyl-[acyl-carrier-protein]:NADP+ oxidoreductase, EC 2.3.1.85, 2.3.1.86
   NADP + HMA ⇌ H+ + NADPH + 3-oxotetradecanoyl-acp  (cytosol)
   Genes: BCPNCO_02035 or BCPNCO_13265 or BCPNCO_18240 or BCPNCO_18245

17. butyryl-[acyl-carrier protein]:malonyl-[acyl-carrier-protein] C-acyltransferase (decarboxylating), EC 2.3.1.179, 2.3.1.41
   H+ + Butyryl-ACP + Malonyl-acyl-carrierprotein- → CO2 + 3-Oxohexanoyl-[acp] + ACP  (cytosol)
   Genes: BCPNCO_10345 or BCPNCO_18235 or BCPNCO_18240 or BCPNCO_18245 or BCPNCO_18260 or BCPNCO_19560

18. (3R)-3-Hydroxyhexanoyl-[acyl-carrier-protein]:NADP+ oxidoreductase, EC 2.3.1.85, 2.3.1.86
   NADP + D-3-Hydroxyhexanoyl-[acp] ⇌ H+ + NADPH + 3-Oxohexanoyl-[acp]  (cytosol)
   Genes: BCPNCO_02035 or BCPNCO_13265 or BCPNCO_18240 or BCPNCO_18245

19. hexanoyl-[acyl-carrier protein]:malonyl-[acyl-carrier-protein] C-acyltransferase (decarboxylating), EC 2.3.1.179, 2.3.1.41
   H+ + Hexanoyl-ACP + Malonyl-acyl-carrierprotein- → CO2 + 3-oxooctanoyl-acp + ACP  (cytosol)
   Genes: BCPNCO_10345 or BCPNCO_18235 or BCPNCO_18240 or BCPNCO_18245 or BCPNCO_18260 or BCPNCO_19560

20. (3R)-3-Hydroxyoctanoyl-[acyl-carrier-protein]:NADP+ oxidoreductase, EC 2.3.1.85, 2.3.1.86
   NADP + (R)-3-Hydroxyoctanoyl-[acyl-carrier protein] ⇌ H+ + NADPH + 3-oxooctanoyl-acp  (cytosol)
   Genes: BCPNCO_02035 or BCPNCO_13265 or BCPNCO_18240 or BCPNCO_18245

21. Butyryl-[acyl-carrier protein]:malonyl-CoA C-acyltransferase(decarboxylating, oxoacyl- and enoyl-reducing), EC 1.3.1.9
   H+ + NADH + But-2-enoyl-[acyl-carrier protein] → NAD + Butyryl-ACP  (cytosol)
   Genes: BCPNCO_02550 or BCPNCO_18240 or BCPNCO_18245

22. Dodecanoyl-[acyl-carrier protein]:malonyl-CoA C-acyltransferase(decarboxylating, oxoacyl- and enoyl-reducing), EC 1.3.1.9
   H+ + NADH + (2E)-Dodecenoyl-[acp] → NAD + Dodecanoyl-ACP  (cytosol)
   Genes: BCPNCO_02550 or BCPNCO_18240 or BCPNCO_18245

23. (3R)-3-Hydroxybutanoyl-[acyl-carrier-protein] hydro-lyase, EC 2.3.1.85, 2.3.1.86
   D-3-Hydroxyhexanoyl-[acp] ⇌ H2O + (2E)-Hexenoyl-[acp]  (cytosol)
   Genes: BCPNCO_18225 or BCPNCO_18240 or BCPNCO_18245

24. Hexanoyl-[acyl-carrier protein]:malonyl-CoA C-acyltransferase(decarboxylating, oxoacyl- and enoyl-reducing), EC 1.3.1.9
   H+ + NADH + (2E)-Hexenoyl-[acp] → NAD + Hexanoyl-ACP  (cytosol)
   Genes: BCPNCO_02550 or BCPNCO_18240 or BCPNCO_18245

25. Hexanoyl-[acyl-carrier protein]:oxoacyl- and enoyl-reducing and thioester-hydrolysing), EC 2.3.1.86, 2.3.1.85
   H+ + NADPH + (2E)-Hexenoyl-[acp] → NADP + Hexanoyl-ACP  (cytosol)
   Genes: BCPNCO_18240 or BCPNCO_18250

26. (3R)-3-Hydroxypalmitoyl-[acyl-carrier-protein] hydro-lyase, EC 2.3.1.85, 2.3.1.86
   R-3-hydroxypalmitoyl-acyl-carrierprotein- ⇌ H2O + (2E)-Hexadecenoyl-[acp]  (cytosol)
   Genes: BCPNCO_18225 or BCPNCO_18240 or BCPNCO_18245

27. Hexadecanoyl-[acyl-carrier protein]:malonyl-CoA C-acyltransferase(decarboxylating, oxoacyl- and enoyl-reducing), EC 1.3.1.9
   H+ + NADH + (2E)-Hexadecenoyl-[acp] → NAD + hexadecanoyl-acp  (cytosol)
   Genes: BCPNCO_02550 or BCPNCO_18240 or BCPNCO_18245

28. Hexadecanoyl-[acyl-carrier protein:malonyl-CoA C-acyltransferase(decarboxylating, oxoacyl- and enoyl-reducing and thioester-hydrolysing), EC 2.3.1.86, 2.3.1.85
   H+ + NADPH + (2E)-Hexadecenoyl-[acp] → NADP + hexadecanoyl-acp  (cytosol)
   Genes: BCPNCO_18240

29. (3R)-3-Hydroxybutanoyl-[acyl-carrier-protein] hydro-lyase, EC 2.3.1.85, 2.3.1.86
   (R)-3-Hydroxyoctanoyl-[acyl-carrier protein] → H2O + (2E)-Octenoyl-[acp]  (cytosol)
   Genes: BCPNCO_18225 or BCPNCO_18240 or BCPNCO_18245

30. Octanoyl-[acyl-carrier protein]:malonyl-CoA C-acyltransferase(decarboxylating, oxoacyl- and enoyl-reducing), EC 1.3.1.9
   H+ + NADH + (2E)-Octenoyl-[acp] → NAD + Octanoyl-ACP  (cytosol)
   Genes: BCPNCO_02550 or BCPNCO_18240 or BCPNCO_18245

31. Octanoyl-[acyl-carrier protein]:malonyl-CoA C-acyltransferase(decarboxylating, oxoacyl- and enoyl-reducing and thioester-hydrolysing), EC 2.3.1.86, 2.3.1.85
   H+ + NADPH + (2E)-Octenoyl-[acp] → NADP + Octanoyl-ACP  (cytosol)
   Genes: BCPNCO_18240 or BCPNCO_18250

32. (3R)-3-Hydroxypalmitoyl-[acyl-carrier-protein] hydro-lyase, EC 2.3.1.85, 2.3.1.86
   HMA ⇌ H2O + (2E)-Tetradecenoyl-[acp]  (cytosol)
   Genes: BCPNCO_18225 or BCPNCO_18240 or BCPNCO_18245

33. Tetradecanoyl-[acyl-carrier protein]:malonyl-CoA C-acyltransferase(decarboxylating, oxoacyl- and enoyl-reducing), EC 1.3.1.9
   H+ + NADH + (2E)-Tetradecenoyl-[acp] → NAD + Myristoyl-ACP  (cytosol)
   Genes: BCPNCO_02550 or BCPNCO_18240 or BCPNCO_18245

34. Tetradecanoyl-[acyl-carrier protein]:malonyl-CoA C-acyltransferase(decarboxylating, oxoacyl- and enoyl-reducing and thioester-hydrolysing), EC 2.3.1.86, 2.3.1.85
   H+ + NADPH + (2E)-Tetradecenoyl-[acp] → NADP + Myristoyl-ACP  (cytosol)
   Genes: BCPNCO_18240

35. Dodecanoyl-[acyl-carrier protein]: malonyl-CoA C-acyltransferase(decarboxylating, oxoacyl- and enoyl-reducing and thioester-hydrolysing), EC 2.3.1.86, 2.3.1.85
   H+ + NADPH + (2E)-Dodecenoyl-[acp] → NADP + Dodecanoyl-ACP  (cytosol)
   Genes: BCPNCO_18240 or BCPNCO_18250

Genes: BCPNCO_18210, BCPNCO_18215, BCPNCO_02550, BCPNCO_18240, BCPNCO_18245, BCPNCO_18225, BCPNCO_02035, BCPNCO_13265, BCPNCO_10345, BCPNCO_18235, BCPNCO_18260, BCPNCO_19560, BCPNCO_18250

Subsystem: fatty acid biosynthesis initiation (type I)